Pathway: Pantothenate and CoA biosynthesis - Borreliella burgdorferi CA382
KEGG pathway bbur00770
Organism: Borreliella burgdorferi CA382 (Prokaryotes > Bacteria > Spirochaetota > Borreliella)
Derived from the reference map by orthology, which does not show that the pathway is active here.
Class: Metabolism > Metabolism of cofactors and vitamins

## Coenzyme A biosynthesis, pantothenate => CoA (module M00120, complete in this genome)
Step 1: Pantothenate => D-4'-Phosphopantothenate. ATP + Pantothenate <=> ADP + D-4'-Phosphopantothenate (R03018, EC 2.7.1.33). Catalysed by type III pantothenate kinase: L144_02570.
Step 2: D-4'-Phosphopantothenate => (R)-4'-Phosphopantothenoyl-L-cysteine. CTP + D-4'-Phosphopantothenate + L-Cysteine <=> CMP + Diphosphate + (R)-4'-Phosphopantothenoyl-L-cysteine (R04231, EC 6.3.2.5). Catalysed by phosphopantothenoylcysteine decarboxylase / phosphopantothenate---cysteine ligase: L144_04000.
Step 3: (R)-4'-Phosphopantothenoyl-L-cysteine => Pantetheine 4'-phosphate. (R)-4'-Phosphopantothenoyl-L-cysteine <=> Pantetheine 4'-phosphate + CO2 (R03269, EC 4.1.1.36). Catalysed by phosphopantothenoylcysteine decarboxylase / phosphopantothenate---cysteine ligase: L144_04000.
Step 4: Pantetheine 4'-phosphate <=> Dephospho-CoA. ATP + Pantetheine 4'-phosphate <=> Diphosphate + Dephospho-CoA (R03035, EC 2.7.7.3). Catalysed by pantetheine-phosphate adenylyltransferase: coaD (L144_03450).
Step 5: Dephospho-CoA => CoA. ATP + Dephospho-CoA <=> ADP + CoA (R00130, EC 2.7.1.24). Catalysed by dephospho-CoA kinase: coaE (L144_02675).

## Further reactions
  CoA + Apo-[acyl-carrier protein] => Acyl-carrier protein + Adenosine 3',5'-bisphosphate. CoA + Apo-[acyl-carrier protein] <=> Adenosine 3',5'-bisphosphate + Acyl-carrier protein (R01625, EC 2.7.8.7). Catalysed by holo-[acyl-carrier protein] synthase: L144_00055.
  Pantetheine => Pantetheine 4'-phosphate. ATP + Pantetheine <=> ADP + Pantetheine 4'-phosphate (R02971, EC 2.7.1.33). Catalysed by type III pantothenate kinase: L144_02570.
  N-((R)-Pantothenoyl)-L-cysteine => (R)-4'-Phosphopantothenoyl-L-cysteine. ATP + N-((R)-Pantothenoyl)-L-cysteine <=> ADP + (R)-4'-Phosphopantothenoyl-L-cysteine (R04391, EC 2.7.1.33). Catalysed by type III pantothenate kinase: L144_02570.

## Modules complete in this genome
  Coenzyme A biosynthesis, pantothenate => CoA (M00120)
